Vitamin B6 metabolism in Escherichia coli 042
Subsystem of Escherichia coli 042 (maitevs/proyecto_redes), a genome-scale metabolic model of Escherichia coli 042. It holds 6 reactions and 5 genes.
The model file names no subsystems; reactions are grouped by the subsystem or pathway that their identifiers have in BiGG, VMH, KEGG or MetaCyc, so a group may be only a fragment of its pathway.

1. Pyridoxamine 5'-Phosphate Oxidase (PYAM5POr)
   H2O + O2 + Pyridoxamine 5-phosphate → Hydrogen peroxide + Ammonium + Pyridoxal 5-phosphate  (cytosol)
   Genes: EC042_RS09590

2. NAD-dependent threonine 4-phosphate dehydrogenase (PHTHRDH)
   NAD+ + O-Phospho-4-hydroxy-L-threonine ⇌ 2-Amino-3-oxo-4-phosphonooxybutyrate + H+ + NADH  (cytosol)
   Genes: 216592.3.62_6.peg

3. 4-hydroxythreonine-4-phosphate dehydrogenase (AMOPBHL)
   2-Amino-3-oxo-4-phosphonooxybutyrate + H+ → 3-Amino-2-oxopropyl phosphate + CO2  (cytosol)
   Genes: EC042_RS00320

4. Pyridoxine 5-phosphate synthase (PDX5PSYN)
   3-Amino-2-oxopropyl phosphate + 1-deoxy-D-xylulose 5-phosphate → H+ + 2 H2O + Pyridoxine 5-phosphate + phosphate  (cytosol)
   Genes: 216592.3.2897.peg

5. Pyridoxine 5'-Phosphate Oxidase (PDX5PO)
   O2 + Pyridoxine 5-phosphate → Hydrogen peroxide + Pyridoxal 5-phosphate  (cytosol)
   Genes: 216592.3.1877.peg

6. 4-(phosphonooxy)threonine:NAD oxidoreductase (POTOR)
   NAD+ + O-Phospho-4-hydroxy-L-threonine ⇌ 3-Amino-2-oxopropyl phosphate + CO2 + NADH  (cytosol)
   Genes: EC042_RS00320

Genes: 216592.3.1877.peg, EC042_RS09590, 216592.3.2897.peg, 216592.3.62_6.peg, EC042_RS00320